One subsystem of BL7 (wtscott31/megasphaera-mjr8396c-gem), a genome-scale metabolic model of an organism or community that the file does not name: 5 reactions and 4 genes.

reaction | equation | compartment | EC | gene rule | PMID
beta-alanine:2-oxoglutarate aminotransferase | 2-Oxoglutarate + beta-Alanine <-> L-Glutamate + 3-Oxopropanoate | cytosol | 2.6.1.120 | APHX01000042_1_31 or APHX01000052_1_11 | -
4-Aminobutanoate:2-oxoglutarate aminotransferase | 2-Oxoglutarate + GABA <-> L-Glutamate + 4-Oxobutanoate | cytosol | 2.6.1.19 | APHX01000042_1_31 | -
Succinate-semialdehyde:NAD+ oxidoreductase | H2O + NAD + 4-Oxobutanoate -> 2 H+ + NADH + Succinate | cytosol | 1.2.1.24 | APHX01000023_1_130 or APHX01000023_1_75 | -
Succinate-semialdehyde:NADP+ oxidoreductase | H2O + NADP + 4-Oxobutanoate -> 2 H+ + NADPH + Succinate | cytosol | 1.2.1.79 | APHX01000023_1_130 or APHX01000023_1_75 | -
4-hydroxybutanoate:NADP+ oxidoreductase | H+ + NADPH + 4-Oxobutanoate -> NADP + 4-Hydroxybutanoate | cytosol | 1.2.1.16 | APHX01000023_1_130 or APHX01000023_1_75 | -

Genes: APHX01000023_1_130, APHX01000023_1_75, APHX01000042_1_31, APHX01000052_1_11

Subsystem: 4-aminobutanoate degradation III